One subsystem of Mageeibacillus_0 (cgj-tang/MAMBO_MCMC_run), a genome-scale metabolic model of an organism or community that the file does not name: 7 reactions and 7 genes.
The model file names no subsystems; reactions are grouped by the subsystem or pathway that their identifiers have in BiGG, VMH, KEGG or MetaCyc, so a group may be only a fragment of its pathway.

reaction | equation | compartment | EC | gene rule | PMID
L-Arginine carboxy-lyase | L-Arginine + H+ <=> CO2 + Agmatine | cytosol_0 | 4.1.1.19 | (kb|g.3028.peg.1284) or (kb|g.3028.peg.1294) | -
Agmatine amidinohydrolase | H2O + Agmatine <=> Urea + Putrescine | cytosol_0 | 3.5.3.11 | kb|g.3028.peg.1330 | -
L-Arginine iminohydrolase | H2O + L-Arginine => NH3 + Citrulline | cytosol_0 | 3.5.3.6 | kb|g.3028.peg.1403 | -
Carbamoyl-phosphate:L-ornithine carbamoyltransferase | Ornithine + Carbamoylphosphate <=> Phosphate + 2 H+ + Citrulline | cytosol_0 | 2.1.3.3 | kb|g.3028.peg.156 | -
L-Ornithine ammonia-lyase(cyclizing) | Ornithine => NH3 + H+ + L-Proline | cytosol_0 | 4.3.1.12 | kb|g.3028.peg.853 | -
ATP:L-glutamate 5-phosphotransferase | ATP + L-Glutamate + H+ <=> ADP + L-Glutamyl 5-phosphate | cytosol_0 | 2.7.2.11 | kb|g.3028.peg.227 | -
L-glutamate 5-semialdehyde dehydratase (spontaneous) | L-Glutamate5-semialdehyde => H2O + H+ + 1-Pyrroline-5-carboxylate | cytosol_0 | - | unknown gene | -

Genes: kb|g.3028.peg.1284, kb|g.3028.peg.1294, kb|g.3028.peg.1403, kb|g.3028.peg.853, kb|g.3028.peg.227, kb|g.3028.peg.156, kb|g.3028.peg.1330

Subsystem: Arginine and proline metabolism